Cardiolipin Biosynthesis CL(8:0/15:0/i-17:0/18:2(9Z,11Z)) (SMP0231897, PW233640)

Organism: Homo sapiens
Category: Metabolite Pathway / Metabolic

Summary:
Cardiolipin (CL) is an important component of the inner mitochondrial membrane where it constitutes about 20% of the total lipid composition. It is essential for the optimal function of numerous enzymes that are involved in mitochondrial energy metabolism (Wikipedia). Cardiolipin biosynthesis occurs mainly in the mitochondria, but there also exists an alternative synthesis route for CDP-diacylglycerol that takes place in the endoplasmic reticulum. This second route may supplement this pathway. All membrane-localized enzymes are coloured dark green in the image. First, dihydroxyacetone phosphate (or glycerone phosphate) from glycolysis is used by the cytosolic enzyme glycerol-3-phosphate dehydrogenase [NAD(+)] to synthesize sn-glycerol 3-phosphate. Second, the mitochondrial outer membrane enzyme glycerol-3-phosphate acyltransferase esterifies an acyl-group to the sn-1 position of sn-glycerol 3-phosphate to form 1-acyl-sn-glycerol 3-phosphate (lysophosphatidic acid or LPA). Third, the enzyme 1-acyl-sn-glycerol-3-phosphate acyltransferase converts LPA into phosphatidic acid (PA or 1,2-diacyl-sn-glycerol 3-phosphate) by esterifying an acyl-group to the sn-2 position of the glycerol backbone. PA is then transferred to the inner mitochondrial membrane to continue cardiolipin synthesis. Fourth, magnesium-dependent phosphatidate cytidylyltransferase catalyzes the conversion of PA into CDP-diacylglycerol. Fifth, CDP-diacylglycerol--glycerol-3-phosphate 3-phosphatidyltransferase synthesizes phosphatidylglycerophosphate (PGP). Sixth, phosphatidylglycerophosphatase and protein-tyrosine phosphatase dephosphorylates PGP to form phosphatidylglycerol (PG). Last, cardiolipin synthase catalyzes the synthesis of cardiolipin by transferring a phosphatidyl group from a second CDP-diacylglycerol to PG. It requires a divalent metal cation cofactor.

Proteins:
Glycerol-3-phosphate dehydrogenase [NAD(+)], cytoplasmic (GPD1, P21695); 1-Acyl-sn-glycerol-3-phosphate acyltransferase epsilon (AGPAT5, Q9NUQ2); Phosphatidate cytidylyltransferase 2 (CDS2, O95674); CDP-diacylglycerol--glycerol-3-phosphate 3-phosphatidyltransferase, mitochondrial (PGS1, Q32NB8); Phosphatidylglycerophosphatase and protein-tyrosine phosphatase 1 (PTPMT1, Q8WUK0); Cardiolipin synthase (CRLS1, Q9UJA2); Glycerol-3-phosphate acyltransferase

Genes in the diagram:
GPAM

Metabolites:
CDP-DG(i-17:0/18:2(9Z,11Z)); Coenzyme A; Cytidine monophosphate; Cytidine triphosphate; Dihydroxyacetone phosphate; Glycerol 3-phosphate; Hydrogen Ion; LysoPA(8:0/0:0); NAD; NADH; Octanoyl-CoA; PA(8:0/15:0); Pentadecanoyl-CoA; PG(16:0/16:0); Phosphate; Pyrophosphate; Water

Reactions among these elements:
1. Dihydroxyacetone phosphate + NADH => Glycerol 3-phosphate + NAD; catalysed by Glycerol-3-phosphate dehydrogenase [NAD(+)], cytoplasmic (GPD1)
2. Octanoyl-CoA + Glycerol 3-phosphate => Coenzyme A + LysoPA(8:0/0:0); catalysed by Glycerol-3-phosphate acyltransferase (GPAM)
3. LysoPA(8:0/0:0) + Pentadecanoyl-CoA => Coenzyme A + PA(8:0/15:0); catalysed by 1-Acyl-sn-glycerol-3-phosphate acyltransferase epsilon

References:
PMID 16678169, PMID 21173190, PMID 22409430, PMID 18238778, PMID 16460752, PMID 24549054, PMID 7772607, PMID 14702039, PMID 17974005